A KEGG organism pathway
Organism: Chryseobacterium sp. JV274 (Prokaryotes > Bacteria > Bacteroidota > Chryseobacterium)
Genes are placed on KEGG's reference pathway by orthology. The organism may not use every step.

[Reaction sequence 1]
(1) L-Arginine => Agmatine. L-Arginine <=> Agmatine + CO2 (R00566, EC 4.1.1.19). Catalysed by arginine decarboxylase: CHRYMOREF3P_1840.
(2) Agmatine => Putrescine. Agmatine + H2O <=> Putrescine + Urea (R01157, EC 3.5.3.11). Catalysed by agmatinase: CHRYMOREF3P_1838.
(3) New starting compound: S-Adenosyl-L-methionine => S-Adenosylmethioninamine. S-Adenosyl-L-methionine + H+ <=> S-Adenosylmethioninamine + CO2 (R00178, EC 4.1.1.50). Catalysed by S-adenosylmethionine decarboxylase: CHRYMOREF3P_3391.
(4) S-Adenosylmethioninamine + Putrescine => Spermidine. S-Adenosylmethioninamine + Putrescine <=> 5'-Methylthioadenosine + Spermidine (R01920, EC 2.5.1.16). Catalysed by spermidine synthase: speE (CHRYMOREF3P_3395).

[Reaction sequence 2]
(1) L-Ornithine <=> L-Glutamate 5-semialdehyde. L-Ornithine + 2-Oxoglutarate <=> L-Glutamate 5-semialdehyde + L-Glutamate (R00667, EC 2.6.1.13). Catalysed by ornithine--oxo-acid transaminase: CHRYMOREF3P_2440.
(2) L-Glutamate 5-semialdehyde <=> (S)-1-Pyrroline-5-carboxylate. L-Glutamate 5-semialdehyde <=> (S)-1-Pyrroline-5-carboxylate + H2O (R03314). Non-enzymatic.
(3) (S)-1-Pyrroline-5-carboxylate <=> L-Proline. L-Proline + NAD+ <=> (S)-1-Pyrroline-5-carboxylate + NADH + H+ (R01248, EC 1.5.1.2). Catalysed by pyrroline-5-carboxylate reductase: proC (CHRYMOREF3P_2059). Alternatively: L-Proline + NADP+ <=> (S)-1-Pyrroline-5-carboxylate + NADPH + H+ (R01251, EC 1.5.1.2). Catalysed by pyrroline-5-carboxylate reductase: proC.
(4) L-Proline => (S)-1-Pyrroline-5-carboxylate. L-Proline + Quinone <=> (S)-1-Pyrroline-5-carboxylate + Hydroquinone (R01253, EC 1.5.5.2). Catalysed by proline dehydrogenase: CHRYMOREF3P_0692.

[Further reactions]
* N4-Acetylaminobutanal => 4-Acetamidobutanoate. N4-Acetylaminobutanal + NAD+ + H2O <=> 4-Acetamidobutanoate + NADH + H+ (R05050, EC 1.2.1.3). Catalysed by aldehyde dehydrogenase (NAD+): aldH (CHRYMOREF3P_0745), mdlD (CHRYMOREF3P_1489), ald (CHRYMOREF3P_4856).
* L-Glutamate 5-semialdehyde => L-Glutamate. L-Glutamate 5-semialdehyde + NADP+ + H2O <=> L-Glutamate + NADPH + H+ (R13148, EC 1.2.1.88). Catalysed by 1-pyrroline-5-carboxylate dehydrogenase: CHRYMOREF3P_1465.
* L-Arginine => L-Ornithine. L-Arginine + H2O <=> L-Ornithine + Urea (R00551, EC 3.5.3.1). Catalysed by arginase: CHRYMOREF3P_0782.
* Agmatine => N-Carbamoylputrescine. Agmatine + H2O <=> N-Carbamoylputrescine + Ammonia (R01416, EC 3.5.3.12). Catalysed by agmatine deiminase: CHRYMOREF3P_4750.
* 4-Aminobutyraldehyde => 4-Aminobutanoate. 4-Aminobutyraldehyde + NADP+ + H2O <=> 4-Aminobutanoate + NADPH + H+ (R01986, EC 1.2.1.3). Catalysed by aldehyde dehydrogenase (NAD+): aldH, mdlD, ald.
* 4-Aminobutyraldehyde => 4-Aminobutanoate. 4-Aminobutyraldehyde + NAD+ + H2O <=> 4-Aminobutanoate + NADH + H+ (R02549, EC 1.2.1.3). Catalysed by aldehyde dehydrogenase (NAD+): aldH, mdlD, ald.
* L-Glutamate 5-semialdehyde => L-Glutamate. L-Glutamate 5-semialdehyde + NAD+ + H2O <=> L-Glutamate + NADH + H+ (R00245, EC 1.2.1.88). Catalysed by 1-pyrroline-5-carboxylate dehydrogenase: CHRYMOREF3P_1465.
* (S)-1-Pyrroline-5-carboxylate => L-Glutamate. (S)-1-Pyrroline-5-carboxylate + NAD+ + 2 H2O <=> L-Glutamate + NADH + H+ (R00707, EC 1.2.1.88). Catalysed by 1-pyrroline-5-carboxylate dehydrogenase: CHRYMOREF3P_1465.
* L-1-Pyrroline-3-hydroxy-5-carboxylate => Hydroxyproline. Hydroxyproline + NAD+ <=> L-1-Pyrroline-3-hydroxy-5-carboxylate + NADH + H+ (R03291, EC 1.5.1.2). Catalysed by pyrroline-5-carboxylate reductase: proC.
* L-1-Pyrroline-3-hydroxy-5-carboxylate => Hydroxyproline. Hydroxyproline + NADP+ <=> L-1-Pyrroline-3-hydroxy-5-carboxylate + NADPH + H+ (R03293, EC 1.5.1.2). Catalysed by pyrroline-5-carboxylate reductase: proC.
* L-4-Hydroxyglutamate semialdehyde => L-erythro-4-Hydroxyglutamate. L-erythro-4-Hydroxyglutamate + NADH + H+ <=> L-4-Hydroxyglutamate semialdehyde + NAD+ + H2O (R05051, EC 1.2.1.88). Catalysed by 1-pyrroline-5-carboxylate dehydrogenase: CHRYMOREF3P_1465.
* L-erythro-4-Hydroxyglutamate => (4R)-4-Hydroxy-2-oxoglutarate. L-erythro-4-Hydroxyglutamate + 2-Oxoglutarate <=> (4R)-4-Hydroxy-2-oxoglutarate + L-Glutamate (R05052, EC 2.6.1.1). Catalysed by aspartate aminotransferase: CHRYMOREF3P_0662, CHRYMOREF3P_2056, aatA (CHRYMOREF3P_4915).
* L-1-Pyrroline-3-hydroxy-5-carboxylate => L-erythro-4-Hydroxyglutamate. L-1-Pyrroline-3-hydroxy-5-carboxylate + NAD+ + 2 H2O <=> L-erythro-4-Hydroxyglutamate + NADH + H+ (R04444, EC 1.2.1.88). Catalysed by 1-pyrroline-5-carboxylate dehydrogenase: CHRYMOREF3P_1465.
* L-1-Pyrroline-3-hydroxy-5-carboxylate => L-erythro-4-Hydroxyglutamate. L-1-Pyrroline-3-hydroxy-5-carboxylate + NADP+ + 2 H2O <=> L-erythro-4-Hydroxyglutamate + NADPH + H+ (R04445, EC 1.2.1.88). Catalysed by 1-pyrroline-5-carboxylate dehydrogenase: CHRYMOREF3P_1465.
* Peptide => L-Proline. Peptide + H2O <=> L-Proline + Peptide (R00135, EC 3.4.11.5). Catalysed by proline iminopeptidase: CHRYMOREF3P_1480, CHRYMOREF3P_1783.

This pathway is Arginine and proline metabolism - Chryseobacterium sp. JV274.
KEGG pathway chrj00330
Class: Metabolism > Amino acid metabolism

[Modules complete in this genome]
* Polyamine biosynthesis, arginine => agmatine => putrescine => spermidine (M00133)
* Proline degradation, proline => glutamate (M00970)
* Proline metabolism (M00972)
